Oxidative Phosphorylation in [Clostridium] scindens ATCC 35704
Subsystem of Clostridium scindens ATCC 35704 (cgj-tang/MAMBO_MCMC_run), a genome-scale metabolic model of [Clostridium] scindens ATCC 35704. It holds 8 reactions and 2 genes.
The model file names no subsystems; reactions are grouped by the subsystem or pathway that their identifiers have in BiGG, VMH, KEGG or MetaCyc, so a group may be only a fragment of its pathway.

1. calcium transport via ABC system, EC 3.6.3, 3.6.3.8
   ATP [cytosol] + calcium(2+) [extracellular] + H2O [cytosol] => ADP [cytosol] + calcium(2+) [cytosol] + H+ [cytosol] + phosphate [cytosol]

2. Dimethyl sulfoxide reductase (Demethylmenaquinol 8), EC 1.8.5.3
   2-Demethylmenaquinol 8 + Dimethyl sulfoxide => 2-Demethylmenaquinone 8 + Dimethyl sulfide + H2O  (cytosol)
   Genes: 0000000.0.peg.2282

3. fumarate reductase, EC 1.3.99.1
   Fumarate + Ubiquinol-8 => Ubiquinone-8 + Succinate  (cytosol)

4. L-Lactate dehydrogenase (ubiquinone), EC 1.1.2.3
   (S)-lactate + Ubiquinone-8 => pyruvate + Ubiquinol-8  (cytosol)
   Genes: 0000000.0.peg.2090

5. Trimethylamine N-oxide reductase (demethylmenaquinol 8), EC 1.6.6.9
   2-Demethylmenaquinol 8 + H+ + Trimethylamine N-oxide => 2-Demethylmenaquinone 8 + H2O + trimethylamine  (cytosol)
   Genes: 0000000.0.peg.2282

6. Dimethyl sulfoxide reductase (Menaquinol 8), EC 1.8.5.3
   Dimethyl sulfoxide + Menaquinol 8 => Dimethyl sulfide + H2O + Menaquinone 8  (cytosol)
   Genes: 0000000.0.peg.2282

7. L-Lactate dehydrogenase (menaquinone), EC 1.1.2.3
   (S)-lactate + Menaquinone 8 => Menaquinol 8 + pyruvate  (cytosol)
   Genes: 0000000.0.peg.2090

8. Trimethylamine N-oxide reductase (menaquinol 8), EC 1.6.6.9
   H+ + Menaquinol 8 + Trimethylamine N-oxide => H2O + Menaquinone 8 + trimethylamine  (cytosol)
   Genes: 0000000.0.peg.2282